BiGGr 562_28744: Unassigned
Organism: Escherichia coli (genome 562.28744)
26 reactions and 37 genes.
The model file names no subsystems; reactions are grouped by the subsystem or pathway that their identifiers have in BiGG, VMH, KEGG or MetaCyc, so a group may be only a fragment of its pathway.

- CO2 + H2O <=> hydrogencarbonate + hydron in the cytosol. HCO3 equilibration reaction, encoded by BEBKPJDD_04214 or BEBKPJDD_03984.
- 2 hydron + 2 superoxide => hydrogen peroxide + dioxygen in the cytosol. superoxide dismutase, encoded by BEBKPJDD_04898 or BEBKPJDD_02285 or BEBKPJDD_02652.
- 2 H2O + dioxygen + 7H-purine-2,6,8-triol => 1-(5-hydroxy-2-oxo-2,3-dihydroimidazol-4-yl)urea + CO2 + hydrogen peroxide in the cytosol. uricase (EC 1.7.3.3), no gene assigned.
- hydrogen peroxide + hydron + NADH(2-) => 2 H2O + NAD(1-) in the cytosol. NADH peroxidase (EC 1.11.1.1), encoded by BEBKPJDD_03722 and BEBKPJDD_03723.
- betaine aldehyde + H2O + NAD(1-) => glycine betaine + 2 hydron + NADH(2-) in the cytosol. betaine-aldehyde dehydrogenase (EC 1.2.1.8), encoded by BEBKPJDD_04015.
- choline + NAD(1-) => betaine aldehyde + hydron + NADH(2-) in the cytosol. choline dehydrogenase (EC 1.1.1, 1.1.1.1), encoded by BEBKPJDD_04016.
- betaine aldehyde + H2O + NADP(3-) => glycine betaine + 2 hydron + NADPH(4-) in the cytosol. betaine-aldehyde dehydrogenase (EC 1.2.1.8), encoded by BEBKPJDD_04015.
- 2 Flavodoxin semi oxidized + NADPH(4-) => 2 Flavodoxin reduced + hydron + NADP(3-) in the cytosol. Flavodoxin reductase (NADPH), encoded by (BEBKPJDD_04883 and BEBKPJDD_00646) or (BEBKPJDD_04883 and BEBKPJDD_03648).
- Thiosulfate + hydrogen cyanide => hydron + sulfite + thiocyanate in the cytosol. Cyanide sulfurtransferase, encoded by BEBKPJDD_00030 or BEBKPJDD_00902 or BEBKPJDD_01163.
- 2 hydrogen peroxide => 2 H2O + dioxygen in the cytosol. catalase (EC 1.11.1.21, 1.11.1.6), encoded by BEBKPJDD_02168 or BEBKPJDD_04861.
- 2 hydron + 2 superoxide => hydrogen peroxide + dioxygen in the periplasm. superoxide dismutase (EC 1.15.1.1), encoded by BEBKPJDD_02295.
- H2O + hydrogenphosphite => dihydrogen + phosphate in the periplasm. Phosphonate hydrogenase (periplasm), encoded by BEBKPJDD_03947.
- Glutaredoxin (oxidized) + 2 glutathionate(1-) => Glutaredoxin (reduced) + glutathione disulfide(2-) in the cytosol. Glutaredoxin reductase, encoded by BEBKPJDD_03097 or BEBKPJDD_05211 or BEBKPJDD_02287 or BEBKPJDD_03432.
- trans-aconitate(3-) + (S)-S-adenosyl-L-methionine => (2E)-3-(methoxycarbonyl)pent-2-enedioate(2-) + S-adenosyl-L-homocysteine zwitterion in the cytosol. Trans-aconitate methyltransferase (EC 2.1.1.144), encoded by BEBKPJDD_02497.
- ATP(4-) + H2O + selanide => Selenophosphate + adenosine 5'-monophosphate(2-) + phosphate in the cytosol. Selenophosphate synthase, encoded by BEBKPJDD_02136.
- Applipoprotein + 1,2-dihexadecanoyl-sn-glycero-3-phosphoethanolamine zwitterion => 2-hexadecanoyl-sn-glycero-3-phosphoethanolamine zwitterion + Lipoprotein in the periplasm. Apolipoprotein N-acyltransferase (phosphatidylethanolamine, periplasm), encoded by BEBKPJDD_02263 and BEBKPJDD_03672.
- Applipoprotein + Phosphatidylglycerol (dihexadecanoyl, n-C16:0) => 2-Acyl-sn-glycero-3-phosphoglycerol (n-C16:0) + Lipoprotein in the periplasm. Apolipoprotein N-acyltransferase (phosphatidylglycerol, periplasm), encoded by BEBKPJDD_02263 and BEBKPJDD_03672.
- Reduced thioredoxin + hydrogen peroxide => Oxidized thioredoxin + 2 H2O in the cytosol. Hydrogen peroxide reductase (thioredoxin), encoded by (BEBKPJDD_05035 and BEBKPJDD_01205) or BEBKPJDD_02228 or (BEBKPJDD_01100 and BEBKPJDD_01205).
- Protein disulfide isomerase II (oxidized) + 2 glutathionate(1-) => Protein disulfide isomerase II (reduced) + glutathione disulfide(2-) in the periplasm. DsbC:glutathione thiotransferase, encoded by BEBKPJDD_00648.
- Periplasmic disulfide isomerase/thiol-disulphide oxidase (oxidized) + 2 glutathionate(1-) => Periplasmic disulfide isomerase/thiol-disulphide oxidase (reduced) + glutathione disulfide(2-) in the periplasm. DsbG:glutathione thiotransferase, encoded by BEBKPJDD_03724.
- Periplasmic protein disulfide isomerase I (reduced) [periplasm] + ubiquinone-8 [cytosol] => Periplasmic protein disulfide isomerase I (oxidized) [periplasm] + ubiquinol-8 [cytosol]. DsbA protein reoxidation reaction (aerobic), encoded by BEBKPJDD_02936 and BEBKPJDD_04954.
- Periplasmic protein disulfide isomerase I (reduced) [periplasm] + menaquinone-8 [cytosol] => Periplasmic protein disulfide isomerase I (oxidized) [periplasm] + menaquinol-8 [cytosol]. DsbA protein reoxidation reaction (anaerobic), encoded by BEBKPJDD_02936 and BEBKPJDD_04954.
- Fused thiol:disulfide interchange protein (oxidized) + Reduced thioredoxin => Fused thiol:disulfide interchange protein (reduced) + Oxidized thioredoxin in the cytosol. DsbD reductase, encoded by (BEBKPJDD_01100 and BEBKPJDD_04525) or (BEBKPJDD_05035 and BEBKPJDD_04525).
- (S)-S-adenosyl-L-methionine + tellurite => S-adenosyl-L-homocysteine zwitterion + methanetelluronate(1-) in the cytosol. tellurite methyltransferase, encoded by BEBKPJDD_02594.
- 2 glutathionate(1-) + hydrogen peroxide => glutathione disulfide(2-) + 2 H2O in the cytosol. glutathione peridoxase (EC 1.11.1.9), encoded by BEBKPJDD_02228.
- trans-aconitate(3-) <=> cis-aconitate(3-) in the cytosol. aconitate isomerase (spontaneous) (EC 5.3.3.7), spontaneous (no gene).